A KEGG organism pathway
Organism: Devosia sp. MC521 (Prokaryotes > Bacteria > Alphaproteobacteria > Devosia)
Projected from a reference pathway through KEGG orthologs, so not all of it need apply to this organism.

Reaction sequence 1 (genes listed for only part of it):
1. D-Glucose 1-phosphate => dTDP-glucose. dTTP + D-Glucose 1-phosphate <=> Diphosphate + dTDP-glucose (R02328, EC 2.7.7.24). Catalysed by glucose-1-phosphate thymidylyltransferase: rfbA (H4N61_00995).
2. dTDP-glucose => dTDP-4-oxo-6-deoxy-D-glucose. dTDP-glucose <=> dTDP-4-oxo-6-deoxy-D-glucose + H2O (R06513, EC 4.2.1.46). Catalysed by dTDP-glucose 4,6-dehydratase: rfbB (H4N61_01000).
3. dTDP-4-oxo-6-deoxy-D-glucose => dTDP-4-dehydro-beta-L-rhamnose. Reaction R06514. No gene is listed for this step.
4. dTDP-4-dehydro-beta-L-rhamnose => dTDP-L-rhamnose. Reaction R02777. No gene is listed for this step.

Further reactions:
D-Glucose 1-phosphate <=> D-Glucose 6-phosphate (R08639, EC 5.4.2.2). Catalysed by phosphoglucomutase: H4N61_12130.
1D-myo-Inositol 3-phosphate => myo-Inositol. 1D-myo-Inositol 3-phosphate + H2O <=> myo-Inositol + Orthophosphate (R01187, EC 3.1.3.25). Catalysed by myo-inositol-1(or 4)-monophosphatase: H4N61_02305, H4N61_09160, H4N61_14005.
myo-Inositol => 2,4,6/3,5-Pentahydroxycyclohexanone. myo-Inositol + NAD+ <=> 2,4,6/3,5-Pentahydroxycyclohexanone + NADH + H+ (R01183, EC 1.1.1.18). Catalysed by myo-inositol 2-dehydrogenase / D-chiro-inositol 1-dehydrogenase: iolG (H4N61_09475).

The pathway described above: Streptomycin biosynthesis - Devosia sp. MC521
KEGG pathway devo00521
Class: Metabolism > Biosynthesis of other secondary metabolites

Streptomycin is an aminocyclitol-aminoglycoside antibiotic produced by Streptomyces griseus. Streptomycin consists of aminocyclitol (streptidine), 6-deoxyhexose (streptose), and N-methyl-L-glucosamine moieties, which are formed by independent biosynthetic pathways. All of the moieties are derived from D-glucose. The streptidine moiety is synthesized via myo-inositol, which is then oxidized at C-1 and transaminated to give scyllo-inosamine. After phosphorylation, the compound is transamidinated by arginine. The same procedure is repeated at the C-3 position. The streptose moiety is made from D-glucose via a dTDP-glucose pathway. The exact biosynthetic route for the N-methyl-L-glucosamine moiety is unknown, though the biosynthetic gene cluster have been proposed.
